# Tyrosine Biosynthesis (PW327430)

Organism: Bacteroides sp. 3_1_40A
Category: Metabolic
Propagated by homology from PW000806

## Summary
Tyrosine is one of the amino acid used in protein synthesis. The tyrosine biosynthesis pathways is connected with the chorismate biosynthesis pathway. Chorismate biosynthesis produce the chorismate, which can further be converted to prephenate by T-protein. Combined with cofactor, NAD, prephenate has been further converted to 4-Hydroxyphenylpyruvic acid by T-protein with generated NADH and carbon dioxide. Tyrosine aminotransferase catalyzes 4-Hydroxyphenylpyruvic acid to tyrosine, and also converts glutamic acid to oxoglutaric acid. Tyrosine will be further catalyzed into various molecules such as 2-iminoacetate, p-Cresol, 5'Deoxyadenosine and L-Methionine; or it will be exported from cell via the lysine exporter.